# Cardiolipin Biosynthesis CL(8:0/8:0/10:0/i-24:0) (SMP0345392)

Organism: Mus musculus
Category: Metabolite Pathway / Metabolic

## Description
Cardiolipin (CL) is an important component of the inner mitochondrial membrane where it constitutes about 20% of the total lipid composition. It is essential for the optimal function of numerous enzymes that are involved in mitochondrial energy metabolism (Wikipedia). Cardiolipin biosynthesis occurs mainly in the mitochondria, but there also exists an alternative synthesis route for CDP-diacylglycerol that takes place in the endoplasmic reticulum. This second route may supplement this pathway. All membrane-localized enzymes are coloured dark green in the image. First, dihydroxyacetone phosphate (or glycerone phosphate) from glycolysis is used by the cytosolic enzyme glycerol-3-phosphate dehydrogenase [NAD(+)] to synthesize sn-glycerol 3-phosphate. Second, the mitochondrial outer membrane enzyme glycerol-3-phosphate acyltransferase esterifies an acyl-group to the sn-1 position of sn-glycerol 3-phosphate to form 1-acyl-sn-glycerol 3-phosphate (lysophosphatidic acid or LPA). Third, the enzyme 1-acyl-sn-glycerol-3-phosphate acyltransferase converts LPA into phosphatidic acid (PA or 1,2-diacyl-sn-glycerol 3-phosphate) by esterifying an acyl-group to the sn-2 position of the glycerol backbone. PA is then transferred to the inner mitochondrial membrane to continue cardiolipin synthesis. Fourth, magnesium-dependent phosphatidate cytidylyltransferase catalyzes the conversion of PA into CDP-diacylglycerol. Fifth, CDP-diacylglycerol--glycerol-3-phosphate 3-phosphatidyltransferase synthesizes phosphatidylglycerophosphate (PGP). Sixth, phosphatidylglycerophosphatase and protein-tyrosine phosphatase dephosphorylates PGP to form phosphatidylglycerol (PG). Last, cardiolipin synthase catalyzes the synthesis of cardiolipin by transferring a phosphatidyl group from a second CDP-diacylglycerol to PG. It requires a divalent metal cation cofactor.

## References
PMID 3027100, PMID 3755721, PMID 3015943, PMID 1721057, PMID 16682971, PMID 16141072